Riboflavin metabolism in an organism or community that the file does not name
Subsystem of ModelinRefCondition_sqdg183_9_12_15_c (bgoli/cbmpy-dev), a genome-scale metabolic model of an organism or community that the file does not name. It holds 3 reactions.
The model file names no subsystems; reactions are grouped by the subsystem or pathway that their identifiers have in BiGG, VMH, KEGG or MetaCyc, so a group may be only a fragment of its pathway.

reaction | equation | compartment | EC | gene rule | PMID
ACP1_FMN: acid phosphatase (FMN) | H2O + FMN => Phosphate + Riboflavin | cytosol | 3.1.3.102, 3.1.3.2 | - | -
GTPCII: GTP cyclohydrolase II | 3 H2O + GTP => 2 H+ + Diphosphate + Formate + 2,5-Diamino-6-hydroxy-4-(5'-phosphoribosylamino)-pyrimidine | cytosol | - | - | -
DHPPDA: diaminohydroxyphosphoribosylaminopyrimidine deaminase | H+ + H2O + 2,5-Diamino-6-hydroxy-4-(5'-phosphoribosylamino)-pyrimidine => Ammonium + 5-Amino-6-(5'-phosphoribosylamino)uracil | cytosol | - | - | -